A KEGG organism pathway
Organism: Brucella canis SVA13 (Prokaryotes > Bacteria > Alphaproteobacteria > Brucella)
Projected from a reference pathway through KEGG orthologs, so not all of it need apply to this organism.

## Reaction sequence 1
1) Pantothenate => D-4'-Phosphopantothenate. ATP + Pantothenate <=> ADP + D-4'-Phosphopantothenate (R03018, EC 2.7.1.33). Catalysed by type I pantothenate kinase: DA85_10040.
2) D-4'-Phosphopantothenate => (R)-4'-Phosphopantothenoyl-L-cysteine. CTP + D-4'-Phosphopantothenate + L-Cysteine <=> CMP + Diphosphate + (R)-4'-Phosphopantothenoyl-L-cysteine (R04231, EC 6.3.2.5). Catalysed by phosphopantothenoylcysteine decarboxylase / phosphopantothenate---cysteine ligase: DA85_15595.
3) (R)-4'-Phosphopantothenoyl-L-cysteine => Pantetheine 4'-phosphate. (R)-4'-Phosphopantothenoyl-L-cysteine <=> Pantetheine 4'-phosphate + CO2 (R03269, EC 4.1.1.36). Catalysed by phosphopantothenoylcysteine decarboxylase / phosphopantothenate---cysteine ligase: DA85_15595.
4) Pantetheine 4'-phosphate <=> Dephospho-CoA. ATP + Pantetheine 4'-phosphate <=> Diphosphate + Dephospho-CoA (R03035, EC 2.7.7.3). Catalysed by pantetheine-phosphate adenylyltransferase: DA85_05255.
5) Dephospho-CoA => CoA. ATP + Dephospho-CoA <=> ADP + CoA (R00130, EC 2.7.1.24). Catalysed by dephospho-CoA kinase: DA85_09950.

## Reaction sequence 2
1) Uracil <=> 5,6-Dihydrouracil. 5,6-Dihydrouracil + NAD+ <=> Uracil + NADH + H+ (R00977, EC 1.3.1.1). Catalysed by dihydropyrimidine dehydrogenase (NAD+) subunit PreT: DA85_01395; dihydropyrimidine dehydrogenase (NAD+) subunit PreA: DA85_01390.
2) 5,6-Dihydrouracil => 3-Ureidopropionate. 5,6-Dihydrouracil + H2O <=> 3-Ureidopropionate (R02269, EC 3.5.2.2). Catalysed by dihydropyrimidinase: DA85_01370.
3) 3-Ureidopropionate => beta-Alanine. 3-Ureidopropionate + H2O <=> beta-Alanine + CO2 + Ammonia (R00905, EC 3.5.1.6). Catalysed by beta-ureidopropionase / N-carbamoyl-L-amino-acid hydrolase: DA85_01375.
4) New starting compound: Thymine => (R)-5,6-Dihydrothymine. (R)-5,6-Dihydrothymine + NAD+ <=> Thymine + NADH + H+ (R11026, EC 1.3.1.1). Catalysed by dihydropyrimidine dehydrogenase (NAD+) subunit PreT: DA85_01395; dihydropyrimidine dehydrogenase (NAD+) subunit PreA: DA85_01390.
5) (R)-5,6-Dihydrothymine => (R)-3-Ureidoisobutyrate. (R)-5,6-Dihydrothymine + H2O <=> (R)-3-Ureidoisobutyrate (R03055, EC 3.5.2.2). Catalysed by dihydropyrimidinase: DA85_01370.
6) (R)-3-Ureidoisobutyrate => (R)-3-Amino-2-methylpropanoate. (R)-3-Ureidoisobutyrate + H2O <=> (R)-3-Amino-2-methylpropanoate + CO2 + Ammonia (R04666, EC 3.5.1.6). Catalysed by beta-ureidopropionase / N-carbamoyl-L-amino-acid hydrolase: DA85_01375.

## Reaction sequence 3 (genes listed for only part of it)
1) L-Valine <=> 3-Methyl-2-oxobutanoic acid. L-Valine + 2-Oxoglutarate <=> 3-Methyl-2-oxobutanoic acid + L-Glutamate (R01214, EC 2.6.1.42). Catalysed by branched-chain amino acid aminotransferase: DA85_13680.
2) 3-Methyl-2-oxobutanoic acid => 2-Dehydropantoate. 5,10-Methylenetetrahydrofolate + 3-Methyl-2-oxobutanoic acid + H2O <=> Tetrahydrofolate + 2-Dehydropantoate (R01226, EC 2.1.2.11). Catalysed by 3-methyl-2-oxobutanoate hydroxymethyltransferase: DA85_01615.
3) 2-Dehydropantoate <=> (R)-Pantoate. Reaction R02472. No gene is listed for this step.
4) New starting compound: L-Aspartate => beta-Alanine. Reaction R00489. No gene is listed for this step.
5) (R)-Pantoate + beta-Alanine => Pantothenate. ATP + (R)-Pantoate + beta-Alanine <=> AMP + Diphosphate + Pantothenate (R02473, EC 6.3.2.1). Catalysed by pantoate--beta-alanine ligase: DA85_01610.

## Further reactions
3-Aminopropanal => beta-Alanine. 3-Aminopropanal + NAD+ + H2O <=> beta-Alanine + NADH + H+ (R00904, EC 1.2.1.3). Catalysed by aldehyde dehydrogenase (NAD+): DA85_13700, DA85_15350.
Pantetheine 4'-phosphate <=> Dephospho-CoA. Dephospho-CoA + H2O <=> Pantetheine 4'-phosphate + AMP (R03036, EC 3.6.1.9). Catalysed by nucleoside triphosphate diphosphatase: DA85_05090.
CoA + Apo-[acyl-carrier protein] => Acyl-carrier protein + Adenosine 3',5'-bisphosphate. CoA + Apo-[acyl-carrier protein] <=> Adenosine 3',5'-bisphosphate + Acyl-carrier protein (R01625, EC 2.7.8.7). Catalysed by holo-[acyl-carrier protein] synthase: DA85_03130.
Pyruvate => (S)-2-Acetolactate. (S)-2-Acetolactate + CO2 <=> 2 Pyruvate (R00226, EC 2.2.1.6). Catalysed by acetolactate synthase I/II/III large subunit: DA85_06660, DA85_15010; acetolactate synthase I/III small subunit: DA85_06655.
(S)-2-Acetolactate => (R)-2,3-Dihydroxy-3-methylbutanoate. (R)-2,3-Dihydroxy-3-methylbutanoate + NADP+ <=> (S)-2-Acetolactate + NADPH + H+ (R04439, EC 1.1.1.86). Catalysed by ketol-acid reductoisomerase: DA85_06620.
(R)-2,3-Dihydroxy-3-methylbutanoate => 3-Methyl-2-oxobutanoic acid. (R)-2,3-Dihydroxy-3-methylbutanoate <=> 3-Methyl-2-oxobutanoic acid + H2O (R04441, EC 4.2.1.9). Catalysed by dihydroxy-acid dehydratase: DA85_00480.
Pantetheine => Pantetheine 4'-phosphate. ATP + Pantetheine <=> ADP + Pantetheine 4'-phosphate (R02971, EC 2.7.1.33). Catalysed by type I pantothenate kinase: DA85_10040.
N-((R)-Pantothenoyl)-L-cysteine => (R)-4'-Phosphopantothenoyl-L-cysteine. ATP + N-((R)-Pantothenoyl)-L-cysteine <=> ADP + (R)-4'-Phosphopantothenoyl-L-cysteine (R04391, EC 2.7.1.33). Catalysed by type I pantothenate kinase: DA85_10040.

The pathway described above: Pantothenate and CoA biosynthesis - Brucella canis SVA13
KEGG pathway bcas00770
Class: Metabolism > Metabolism of cofactors and vitamins

## Modules complete in this genome
Valine/isoleucine biosynthesis, pyruvate => valine / 2-oxobutanoate => isoleucine (M00019)
Pyrimidine degradation, uracil => beta-alanine, thymine => 3-aminoisobutanoate (M00046)
Coenzyme A biosynthesis, pantothenate => CoA (M00120)
